Pyrimidine catabolism in Salmonella enterica subsp enterica serovar Enteritidis str CDC 2010K 1444
Subsystem of AGORA2 Salmonella enterica subsp enterica serovar Enteritidis str CDC 2010K 1444, a genome-scale metabolic model of Salmonella enterica subsp enterica serovar Enteritidis str CDC 2010K 1444, version 2.01. It holds 12 reactions and 8 genes.

1. Cytosine Deaminase (CSND), EC 3.5.4.1
   cytosine + H2O + H+ => Ammonium + uracil  (cytosol)
   Genes: SEEE1444_RS46280
   Rhea 20608; KEGG R00974; MetaNetX MNXR96927

2. Pyrimidine-Nucleoside Phosphorylase (Uracil) (PYNP2r), EC 2.4.2.2, 2.4.2.3
   phosphate + Uridine <=> alpha-D-Ribose 1-phosphate + uracil  (cytosol)
   Genes: SEEE1444_RS26735
   Rhea 24391; KEGG R01876; MetaNetX MNXR103377

3. DUTP Diphosphatase (DUTPDP), EC 3.6.1.-, 3.6.1.23, 3.6.1.9
   dUTP + H2O => dUMP + H+ + Diphosphate  (cytosol)
   Genes: SEEE1444_RS43530
   Rhea 10251; KEGG R02100; MetaNetX MNXR97822

4. 5-Nucleotidase (dUMP) (NTD1), EC 3.1.3.5, 3.1.3.89
   dUMP + H2O => Deoxyuridine + phosphate  (cytosol)
   Genes: (SEEE1444_RS42835 or SEEE1444_RS26490) or SEEE1444_RS44250
   Rhea 29358; KEGG R02102; MetaNetX MNXR102028

5. 5-Methylcytosine aminohydrolase (MCSNAH1r), EC 3.5.4.1
   5-Methylcytosine + H2O + H+ => Ammonium + Thymine  (cytosol)
   Genes: SEEE1444_RS46280
   MetaNetX MNXR83288

6. Thymidine Phosphorylase (TMDPP), EC 2.4.2.2, 2.4.2.4
   phosphate + Thymidine <=> 2-Deoxy-D-ribose 1-phosphate + Thymine  (cytosol)
   Genes: SEEE1444_RS42535
   KEGG R01570; MetaNetX MNXR104887

7. 5-Nucleotidase (UMP) (NTD2), EC 3.1.3.5
   H2O + UMP => phosphate + Uridine  (cytosol)
   Genes: SEEE1444_RS42835 or SEEE1444_RS26490
   Rhea 29362; KEGG R00963; MetaNetX MNXR102032

8. 5-Nucleotidase (dCMP) (NTD3), EC 3.1.3.5, 3.1.3.89
   dCMP + H2O => Deoxycytidine + phosphate  (cytosol)
   Genes: SEEE1444_RS42835 or SEEE1444_RS26490
   Rhea 29366; KEGG R01664; MetaNetX MNXR102033

9. Deoxycytidine Deaminase (DCYTD), EC 3.5.4.5
   Deoxycytidine + H2O + H+ => Deoxyuridine + Ammonium  (cytosol)
   Genes: SEEE1444_RS37565
   Rhea 13436; KEGG R02485; MetaNetX MNXR97207

10. 5-Nucleotidase (CMP) (NTD4), EC 3.1.3.5, 3.1.3.91
   CMP + H2O => Cytidine + phosphate  (cytosol)
   Genes: SEEE1444_RS42835 or SEEE1444_RS26490
   Rhea 29370; KEGG R00511; MetaNetX MNXR102034

11. Cytidine Deaminase (CYTD), EC 3.5.4.5
   Cytidine + H2O + H+ => Ammonium + Uridine  (cytosol)
   Genes: SEEE1444_RS37565
   Rhea 16072; KEGG R01878; MetaNetX MNXR97039

12. 5-Nucleotidase (dTMP) (NTD5), EC 3.1.3.35, 3.1.3.5, 3.1.3.89
   dTMP + H2O => phosphate + Thymidine  (cytosol)
   Genes: SEEE1444_RS42835 or SEEE1444_RS26490
   Rhea 11083; KEGG R01569; MetaNetX MNXR102035

Genes: SEEE1444_RS46280, SEEE1444_RS37565, SEEE1444_RS43530, SEEE1444_RS42835, SEEE1444_RS26490, SEEE1444_RS44250, SEEE1444_RS26735, SEEE1444_RS42535